One subsystem of SRR9219825.asm1 (Gibbons-Lab/2021_microbiome_course_data), a genome-scale metabolic model of an organism or community that the file does not name: 4 reactions and 5 genes.
The model file names no subsystems; reactions are grouped by the subsystem or pathway that their identifiers have in BiGG, VMH, KEGG or MetaCyc, so a group may be only a fragment of its pathway.

reaction | equation | compartment | EC | gene rule | PMID
Aldehyde dehydrogenase  formaldehyde  NAD | Formaldehyde + H2O + NAD+ => Formate + 2 H+ + NADH | cytosol | 1.2.1.46 | k141_20_188 or k141_66_168 | -
Formyl coa hydrolase | Formyl-CoA(4-) + H2O => CoA + Formate + H+ | cytosol | 3.1.2.10 | k141_66_269 | -
CMCBTFL | Carboxymycobactin T (R=8 carbon, final carbon is carboxyl group) [cytosol] + Iron (Fe3+) [extracellular space] => Iron(III) chelated carboxymycobactin T (R=8 carbon, final carbon is carboxyl group) [cytosol] | several | - | k141_18_13 and k141_47_80 | -
CMCBTFU | Iron(III) chelated carboxymycobactin T (R=8 carbon, final carbon is carboxyl group) => Carboxymycobactin T (R=8 carbon, final carbon is carboxyl group) + Iron (Fe3+) + H+ | cytosol | - | k141_18_13 and k141_47_80 | -

Genes: k141_20_188, k141_66_168, k141_18_13, k141_47_80, k141_66_269

Subsystem: Redox Metabolism